Peptidoglycan biosynthesis in Chlamydia psittaci 01DC12
Subsystem of Path2Models BMID000000142128, a genome-scale metabolic model of Chlamydia psittaci 01DC12. It holds 11 reactions and 7 genes.
The model assigns no subsystems; reactions are grouped by the KEGG pathway of their KEGG reaction, so a group may be only a fragment of its pathway. Arrows are two-way because the pipeline did not curate directions.

reaction | equation | compartment | EC | gene rule | PMID
MNXR5251_i: UDP-N-acetylmuramoyl-L-alanyl-D-glutamyl-meso-2,6-diaminoheptanedioate:D-alanyl-D-alanine ligase(ADP-forming) | H(+) + UDP-N-acetylmuramoyl-L-alanyl-D-glutamyl-6-carboxy-L-lysyl-D-alanyl-D-alanine + ADP + phosphate <=> UDP-N-acetylmuramoyl-L-alanyl-D-gamma-glutamyl-meso-2,6-diaminoheptanedioate(4-) + ATP + D-alanyl-D-alanine | intracellular | 6.3.2.10, 6.3.2.15 | BN356_8531 | -
MNXR56012_i: UDP-N-acetylmuramoyl-L-alanyl-D-glutamyl-L-lysine:alanyl-D-alanine ligase (ADP-forming) | H(+) + ADP + UDP-N-acetyl-alpha-D-muramoyl-L-alanyl-gamma-D-glutamyl-L-lysyl-D-alanyl-D-alanine + phosphate <=> ATP + D-alanyl-D-alanine + UDP-N-acetylmuramoyl-L-alanyl-D-gamma-glutamyl-L-lysine(3-) | intracellular | 6.3.2.10 | BN356_8531 | -
MNXR5186_i: UDP-N-acetylmuramoyl-L-alanyl-D-glutamate:(L)-meso-2,6-diaminoheptanedioate gamma-ligase (ADP-forming) | H(+) + UDP-N-acetylmuramoyl-L-alanyl-D-gamma-glutamyl-meso-2,6-diaminoheptanedioate(4-) + ADP + phosphate <=> ATP + meso-2,6-diaminopimelic acid dizwitterion + UDP-N-acetylmuramoyl-L-alanyl-D-glutamate(4-) | intracellular | 6.3.2.13 | BN356_3721 | -
MNXR5205_i: UDP-N-acetylmuramoyl-L-alanine:D-glutamate ligase(ADP-forming) | H(+) + ADP + phosphate + UDP-N-acetylmuramoyl-L-alanyl-D-glutamate(4-) <=> UDP-N-acetylmuramoyl-L-alaninate(3-) + ATP + D-glutamate | intracellular | 6.3.2.9 | BN356_8511 | -
MNXR55984_i: UDP-N-acetyl-D-glucosamine:N-acetyl-alpha-D-muramyl(oyl-L-Ala-gamma-D-Glu-L-Lys-D-Ala-D-Ala)-diphosphoundecaprenol 4-beta-N-acetylglucosaminlytransferase | H(+) + undecaprenyldiphosphonato-N-acetyl-(N-acetylglucosaminyl)muramoyl-L-alanyl-gamma-D-glutamyl-L-lysyl-D-alanyl-D-alanine + UDP <=> undecaprenyldiphosphonato-N-acetylmuramoyl-L-alanyl-D-gamma-glutamyl-L-lysyl-D-alanyl-D-alanine + UDP-N-acetyl-alpha-D-glucosamine(2-) | intracellular | 2.4.1.227 | BN356_8481 | -
MNXR59903_i: UDPMurAc(oyl-L-Ala-D-gamma-Glu-L-Lys-D-Ala-D-Ala):undecaprenyl-phosphate phospho-N-acetylmuramoyl-pentapeptide-transferase | undecaprenyldiphosphonato-N-acetylmuramoyl-L-alanyl-D-gamma-glutamyl-L-lysyl-D-alanyl-D-alanine + UMP(2-) <=> UDP-N-acetyl-alpha-D-muramoyl-L-alanyl-gamma-D-glutamyl-L-lysyl-D-alanyl-D-alanine + ditrans,octacis-undecaprenyl phosphate | intracellular | 2.7.8.13 | BN356_8521 | -
MNXR36199_i: UDP-N-acetylmuramoyl-L-alanyl-gamma-D-glutamyl-meso-2,6-diaminopimeloyl-D-alanyl-D-alanine:undecaprenyl-phosphate phospho-N-acetylmuramoyl-pentapeptide-transferase | UDP-N-acetylmuramoyl-L-alanyl-D-glutamyl-6-carboxy-L-lysyl-D-alanyl-D-alanine + ditrans,octacis-undecaprenyl phosphate <=> N-acetylmuramoyl-L-alanyl-D-glutamyl-meso-2,6-diaminopimelyl-D-alanyl-D-alanine-diphosphoundecaprenol + UMP(2-) | intracellular | 2.7.8.13 | BN356_8521 | -
MNXR55985_i: UDP-N-acetyl-D-glucosamine:undecaprenyl-diphospho-N-acetylmuramoyl-L-alanyl-gamma-D-glutamyl-meso-2,6-diaminopimeloyl-D-alanyl-D-alanine 4-beta-N-acetylglucosaminlytransferase | H(+) + N-acetylmuramoyl-L-alanyl-D-glutamyl-meso-2,6-diaminopimelyl-D-alanyl-D-alanine-diphosphoundecaprenyl-N-acetylglucosamine + UDP <=> N-acetylmuramoyl-L-alanyl-D-glutamyl-meso-2,6-diaminopimelyl-D-alanyl-D-alanine-diphosphoundecaprenol + UDP-N-acetyl-alpha-D-glucosamine(2-) | intracellular | 2.4.1.227 | BN356_8481 | -
MNXR55980_i: Phosphoenolpyruvate:UDP-N-acetyl-D-glucosamine 1-carboxyvinyl-transferase | UDP-N-acetyl-alpha-D-glucosamine(2-) + phosphoenolpyruvate <=> UDP-N-acetyl-3-O-(1-carboxylatovinyl)-alpha-D-glucosamine + phosphate | intracellular | 2.5.1.7 | BN356_1791 | -
MNXR56251_i: UDP-N-acetylmuramate:NADP+ oxidoreductase | H(+) + NADH(2-) + UDP-N-acetyl-3-O-(1-carboxylatovinyl)-alpha-D-glucosamine <=> UDP-N-acetyl-alpha-D-muramate + NAD(+) | intracellular | 1.1.1.158 | BN356_7641 | -
MNXR55988_i: UDP-N-acetylmuramate:NADP+ oxidoreductase | H(+) + UDP-N-acetyl-3-O-(1-carboxylatovinyl)-alpha-D-glucosamine + NADPH <=> NADP(+) + UDP-N-acetyl-alpha-D-muramate | intracellular | 1.1.1.158 | BN356_7641 | -

Genes: BN356_8531, BN356_3721, BN356_1791, BN356_7641, BN356_8481, BN356_8521, BN356_8511